# Cardiolipin Biosynthesis CL(16:0/16:0/i-22:0/a-25:0) (SMP0664118)

Organism: Rattus norvegicus
Category: Metabolite Pathway / Metabolic
Propagated by homology from SMP0223603

## Summary
Cardiolipin (CL) is an important component of the inner mitochondrial membrane where it constitutes about 20% of the total lipid composition. It is essential for the optimal function of numerous enzymes that are involved in mitochondrial energy metabolism (Wikipedia). Cardiolipin biosynthesis occurs mainly in the mitochondria, but there also exists an alternative synthesis route for CDP-diacylglycerol that takes place in the endoplasmic reticulum. This second route may supplement this pathway. All membrane-localized enzymes are coloured dark green in the image. First, dihydroxyacetone phosphate (or glycerone phosphate) from glycolysis is used by the cytosolic enzyme glycerol-3-phosphate dehydrogenase [NAD(+)] to synthesize sn-glycerol 3-phosphate. Second, the mitochondrial outer membrane enzyme glycerol-3-phosphate acyltransferase esterifies an acyl-group to the sn-1 position of sn-glycerol 3-phosphate to form 1-acyl-sn-glycerol 3-phosphate (lysophosphatidic acid or LPA). Third, the enzyme 1-acyl-sn-glycerol-3-phosphate acyltransferase converts LPA into phosphatidic acid (PA or 1,2-diacyl-sn-glycerol 3-phosphate) by esterifying an acyl-group to the sn-2 position of the glycerol backbone. PA is then transferred to the inner mitochondrial membrane to continue cardiolipin synthesis. Fourth, magnesium-dependent phosphatidate cytidylyltransferase catalyzes the conversion of PA into CDP-diacylglycerol. Fifth, CDP-diacylglycerol--glycerol-3-phosphate 3-phosphatidyltransferase synthesizes phosphatidylglycerophosphate (PGP). Sixth, phosphatidylglycerophosphatase and protein-tyrosine phosphatase dephosphorylates PGP to form phosphatidylglycerol (PG). Last, cardiolipin synthase catalyzes the synthesis of cardiolipin by transferring a phosphatidyl group from a second CDP-diacylglycerol to PG. It requires a divalent metal cation cofactor.

## References
PMID 15057822, PMID 22673903, PMID 15489334, PMID 15632090